Organism: Saccharomyces cerevisiae S288C
Source: YMDB

Reactions of these enzymes among the pathway's metabolites:
1. DG(15:0/18:0/0:0) + Cytidine triphosphate => PA(15:0/15:0) + Hydrogen Ion + CDP; enzyme: CTP-dependent diacylglycerol kinase 1 (DGK1)
2. PA(15:0/15:0) + Water => DG(15:0/18:0/0:0) + Phosphate; enzyme: Phosphatidic acid phosphohydrolase 1 (PAH1)
3. DG(15:0/18:0/0:0) + water => hydron + Palmitic acid + MG(15:0/0:0/0:0); enzyme: Lipase 3 (TGL3)
4. MG(15:0/0:0/0:0) + water => Palmitic acid + hydron + Glycerol; enzyme: Monoglyceride lipase (YJU3)

Proteins:
Diacylglycerol O-acyltransferase 1 (DGA1, YOR245C, Q08650); Probable 1-acyl-sn-glycerol-3-phosphate acyltransferase (SLC1, YDL052C, P33333); Glycerol-3-phosphate O-acyltransferase 1 (GPT1, YBL011W, P32784); Glycerol-3-phosphate O-acyltransferase 2 (GPT2, YKR067W, P36148); Lysophospholipid acyltransferase (ALE1, YOR175C, Q08548); CTP-dependent diacylglycerol kinase 1 (DGK1, YOR311C, Q12382); Sterol esterase TGL1 (TGL1, YKL140W, P34163); Lipase 2 (TGL2, YDR058C, P54857); Lipase 3 (TGL3, YMR313C, P40308); Lipase 5 (TGL5, YOR081C, Q12043); Lipase 4 (TGL4, YKR089C, P36165); Monoglyceride lipase (YJU3, YKL094W, P28321); Phosphatidic acid phosphohydrolase 1 (PAH1, YMR165C, P32567); Lysophosphatidic acid:oleoyl-CoA acyltransferase 1 (LOA1, YPR139C, Q06508)

Metabolites:
Coenzyme A; CDP; Palmitic acid; Glycerol 3-phosphate; Cytidine triphosphate; Glycerol; cerotic acid; hydron; water; phosphate; PA(16:0/16:1(9Z)); DG(15:0/18:0/0:0); LPA(15:0/0:0); MG(15:0/0:0/0:0); PA(15:0/15:0); TG(15:0/15:0/18:0)

Pathway: Triacylglycerol metabolism TG(15:0/15:0/18:0) (PW007757)